A KEGG organism pathway
Organism: Zobellella sp. An-6 (Prokaryotes > Bacteria > other Gammaproteobacteria > Aeromonadales)
Genes are placed on KEGG's reference pathway by orthology. The organism may not use every step.
Only part of this genome's gene assignments is listed here.

[Reactions]
Malonyl-[acp] methyl ester => 3-Ketoglutaryl-[acp] methyl ester. Malonyl-[acp] methyl ester + Malonyl-[acyl-carrier protein] <=> 3-Ketoglutaryl-[acp] methyl ester + CO2 + Acyl-carrier protein (R10115, EC 2.3.1.41). Catalysed by 3-oxoacyl-[acyl-carrier-protein] synthase I: fabB (ACT7DK_08225).
Glutaryl-[acp] methyl ester => 3-Ketopimeloyl-[acp] methyl ester. Glutaryl-[acp] methyl ester + Malonyl-[acyl-carrier protein] <=> 3-Ketopimeloyl-[acp] methyl ester + CO2 + Acyl-carrier protein (R10119, EC 2.3.1.41). Catalysed by 3-oxoacyl-[acyl-carrier-protein] synthase I: fabB.
Pimeloyl-[acyl-carrier protein] methyl ester => Pimeloyl-[acyl-carrier protein]. Pimeloyl-[acyl-carrier protein] methyl ester + H2O <=> Pimeloyl-[acyl-carrier protein] + Methanol (R09725, EC 3.1.1.85). Catalysed by pimeloyl-[acyl-carrier protein] methyl ester esterase: bioH (ACT7DK_18980).

The pathway described above: Biotin metabolism - Zobellella sp. An-6
KEGG pathway zon00780
Class: Metabolism > Metabolism of cofactors and vitamins
